Soybean_GSMM (LucianaMartins26/DielModels): L-isoleucine degradation I
Organism: an organism or community that the file does not name
4 reactions and 6 genes.
The model file names no subsystems; reactions are grouped by the subsystem or pathway that their identifiers have in BiGG, VMH, KEGG or MetaCyc, so a group may be only a fragment of its pathway.

reaction | equation | compartment | EC | gene rule | PMID
2KETO-3METHYLVALERATE-RXN_m: (S)-3-methyl-2-oxopentanoate dehydrogenase (acylating) | (S)-3-methyl-2-oxopentanoate + CoA + NAD+ => 2-methylbutanoyl-CoA + CO2 + NADH | mitochondrion | - | GN7V-45148 or GN7V-60634 or GN7V-54381 or GN7V-47835 or GN7V-59495 or GN7V-53108 | -
TIGLYLCOA-HYDROXY-RXN_m: Tiglyl-CoA hydratase | (E)-2-methylcrotonoyl-CoA + H2O => 2-methyl-3-hydroxybutyryl-CoA | mitochondrion | - | - | -
1.1.1.178-RXN_m: (2S,3S)-3-hydroxy-2-methylbutanoyl-CoA:NAD+ oxidoreductase | 2-methyl-3-hydroxybutyryl-CoA + NAD+ => 2-methylacetoacetyl-CoA + NADH + H+ | mitochondrion | - | - | -
METHYLACETOACETYLCOATHIOL-RXN_m: 2-methylacetoacetyl-CoA thiolase | 2-methylacetoacetyl-CoA + CoA => acetyl-CoA + propanoyl-CoA | mitochondrion | - | - | -